map00332 in Lactiplantibacillus plantarum WCFS1
Subsystem of LPL_AU2 (Devlin-Moyer/macaw), a genome-scale metabolic model of Lactiplantibacillus plantarum WCFS1. It holds 3 reactions and 2 genes.

1. Glutamate 5-kinase (GLU5K), EC 2.7.2.11
   L-Glutamate + ATP C10H12N5O13P3 => L-Glutamate 5-phosphate + ADP C10H12N5O10P2  (cytosol)
   Genes: lp_0016

2. Glutamate 5 semialdehyde dehydrogenase (G5SD2), EC 1.2.1.41
   Nicotinamide adenine dinucleotide - reduced + H+ + L-Glutamate 5-phosphate => Phosphate + Nicotinamide adenine dinucleotide + L-Glutamate 5-semialdehyde  (cytosol)
   Genes: lp_0017

3. Glutamate-5-semialdehyde dehydrogenase (G5SD), EC 1.2.1.41
   L-Glutamate 5-phosphate + H+ + Nicotinamide adenine dinucleotide phosphate - reduced => L-Glutamate 5-semialdehyde + Nicotinamide adenine dinucleotide phosphate + Phosphate  (cytosol)
   Genes: lp_0017